Pyruvate metabolism in Brachyspira aalborgi
Subsystem of 29522.32 (emmamglass/ProbioticsAndWomensHealth), a genome-scale metabolic model of Brachyspira aalborgi. It holds 7 reactions and 9 genes.
The model file names no subsystems; reactions are grouped by the subsystem or pathway that their identifiers have in BiGG, VMH, KEGG or MetaCyc, so a group may be only a fragment of its pathway.
Gene identifiers with a prefix, such as roc:HF520_14930, appear to be sequence matches in KEGG and can belong to other species.

- (R)-S-Lactoylglutathione + H2O <=> GSH + D-Lactate + H+ in the cytosol. Glyoxalase Ii (EC 3.1.2.6), encoded by roc:HF520_14930 or brm:Bmur_1817 or ssz:SCc_232.
- (R)-S-Lactoylglutathione <=> 2-Oxopropanal + GSH in the cytosol. (R)-S-Lactoylglutathione methylglyoxal-lyase (isomerizing) (EC 4.4.1.5), encoded by brm:Bmur_2184.
- Oxaloacetate + H+ => CO2 + Pyruvate in the cytosol. Oxaloacetate Carboxy-Lyase (Pyruvate-Forming) (EC 1.1.1.38, 1.1.1.40, 4.1.1.112), encoded by bpo:BP951000_0045.
- NTP + Pyruvate <=> NDP + Phosphoenolpyruvate + H+ in the cytosol. NTP:pyruvate O2-phosphotransferase (EC 2.7.1.40), encoded by bhd:BHYOB78_02915.
- O2 + Phosphate + Pyruvate + H+ => Acetylphosphate + CO2 + H2O2 in the cytosol. Pyruvate:oxygen 2-oxidoreductase (phosphorylating) (EC 1.2.3.3), encoded by vbs:EGM51_17555.
- H2O + Acetylphosphate => Phosphate + Acetate + H+ in the cytosol. Acylphosphatase (EC 3.6.1.7), encoded by brm:Bmur_2009.
- ATP + Phosphate + Pyruvate => PPi + AMP + Phosphoenolpyruvate + 2 H+ in the cytosol. Ppdk (EC 2.7.9.1), encoded by brm:Bmur_0856.

Genes: roc:HF520_14930, brm:Bmur_1817, ssz:SCc_232, bpo:BP951000_0045, brm:Bmur_2009, bhd:BHYOB78_02915, vbs:EGM51_17555, brm:Bmur_2184, brm:Bmur_0856